Transport [c, ce] in Saccharomyces cerevisiae S288C
Subsystem of The Consensus Genome-Scale Metabolic Model of Yeast (hongzhonglu/digital_cell_course), a genome-scale metabolic model of Saccharomyces cerevisiae S288C. It holds 30 reactions and 5 genes.

1. (1->3)-beta-D-glucan transport (r_1543)
   (1->3)-beta-D-glucan [cell envelope] ⇌ (1->3)-beta-D-glucan [cytoplasm]

2. choline transport (r_1684)
   choline [cell envelope] ⇌ choline [cytoplasm]
   Genes: HNM1 [YGL077C] or PNS1 [YOR161C]
   MetaNetX MNXR96693

3. ATP transport, cytoplasm-cell envelope (r_3601)
   ATP [cytoplasm] ⇌ ATP [cell envelope]
   MetaNetX MNXR96140

4. ADP transport, cytoplasm-cell envelope (r_3602)
   ADP [cytoplasm] ⇌ ADP [cell envelope]
   MetaNetX MNXR95484

5. H+ transport, cytoplasm-cell envelope (r_3603)
   H+ [cytoplasm] ⇌ H+ [cell envelope]
   MetaNetX MNXR100765

6. H2O transport, cytoplasm-cell envelope (r_3604)
   H2O [cytoplasm] ⇌ H2O [cell envelope]
   Genes: AQY2 [YLL052C] or YLL053C or AQY1 [YPR192W]
   MetaNetX MNXR98641

7. palmitate transport, cell envelope-cytoplasm (r_3608)
   palmitate [cell envelope] ⇌ palmitate [cytoplasm]
   MetaNetX MNXR99101

8. palmitoleate transport, cell envelope-cytoplasm (r_3609)
   palmitoleate [cell envelope] ⇌ palmitoleate [cytoplasm]

9. stearate transport, cell envelope-cytoplasm (r_3610)
   stearate [cell envelope] ⇌ stearate [cytoplasm]
   MetaNetX MNXR99109

10. oleate transport, cell envelope-cytoplasm (r_3611)
   oleate [cell envelope] ⇌ oleate [cytoplasm]
   MetaNetX MNXR99110

11. icosanoyl-CoA transport, cell envelope-cytoplasm (r_3612)
   icosanoyl-CoA [cell envelope] ⇌ icosanoyl-CoA [cytoplasm]

12. docosanoyl-CoA transport, cell envelope-cytoplasm (r_3613)
   docosanoyl-CoA [cell envelope] ⇌ docosanoyl-CoA [cytoplasm]

13. tetracosanoyl-CoA transport, cell envelope-cytoplasm (r_3614)
   tetracosanoyl-CoA [cell envelope] ⇌ tetracosanoyl-CoA [cytoplasm]
   MetaNetX MNXR137463

14. hexacosanoyl-CoA transport, cell envelope-cytoplasm (r_3615)
   hexacosanoyl-CoA [cell envelope] ⇌ hexacosanoyl-CoA [cytoplasm]
   MetaNetX MNXR124347

15. 1-phosphatidyl-1D-myo-inositol 4,5-bisphosphate (1-16:0, 2-16:1) transport, cell envelope-cytoplasm (r_3616)
   1-phosphatidyl-1D-myo-inositol 4,5-bisphosphate (1-16:0, 2-16:1) [cell envelope] ⇌ 1-phosphatidyl-1D-myo-inositol 4,5-bisphosphate (1-16:0, 2-16:1) [cytoplasm]

16. 1-phosphatidyl-1D-myo-inositol 4,5-bisphosphate (1-16:1, 2-16:1) transport, cell envelope-cytoplasm (r_3617)
   1-phosphatidyl-1D-myo-inositol 4,5-bisphosphate (1-16:1, 2-16:1) [cell envelope] ⇌ 1-phosphatidyl-1D-myo-inositol 4,5-bisphosphate (1-16:1, 2-16:1) [cytoplasm]

17. 1-phosphatidyl-1D-myo-inositol 4,5-bisphosphate (1-18:0, 2-16:1) transport, cell envelope-cytoplasm (r_3618)
   1-phosphatidyl-1D-myo-inositol 4,5-bisphosphate (1-18:0, 2-16:1) [cell envelope] ⇌ 1-phosphatidyl-1D-myo-inositol 4,5-bisphosphate (1-18:0, 2-16:1) [cytoplasm]

18. 1-phosphatidyl-1D-myo-inositol 4,5-bisphosphate (1-18:1, 2-16:1) transport, cell envelope-cytoplasm (r_3619)
   1-phosphatidyl-1D-myo-inositol 4,5-bisphosphate (1-18:1, 2-16:1) [cell envelope] ⇌ 1-phosphatidyl-1D-myo-inositol 4,5-bisphosphate (1-18:1, 2-16:1) [cytoplasm]

19. 1-phosphatidyl-1D-myo-inositol 4,5-bisphosphate (1-16:0, 2-18:1) transport, cell envelope-cytoplasm (r_3620)
   1-phosphatidyl-1D-myo-inositol 4,5-bisphosphate (1-16:0, 2-18:1) [cell envelope] ⇌ 1-phosphatidyl-1D-myo-inositol 4,5-bisphosphate (1-16:0, 2-18:1) [cytoplasm]

20. 1-phosphatidyl-1D-myo-inositol 4,5-bisphosphate (1-16:1, 2-18:1) transport, cell envelope-cytoplasm (r_3621)
   1-phosphatidyl-1D-myo-inositol 4,5-bisphosphate (1-16:1, 2-18:1) [cell envelope] ⇌ 1-phosphatidyl-1D-myo-inositol 4,5-bisphosphate (1-16:1, 2-18:1) [cytoplasm]

21. 1-phosphatidyl-1D-myo-inositol 4,5-bisphosphate (1-18:0, 2-18:1) transport, cell envelope-cytoplasm (r_3622)
   1-phosphatidyl-1D-myo-inositol 4,5-bisphosphate (1-18:0, 2-18:1) [cell envelope] ⇌ 1-phosphatidyl-1D-myo-inositol 4,5-bisphosphate (1-18:0, 2-18:1) [cytoplasm]

22. 1-phosphatidyl-1D-myo-inositol 4,5-bisphosphate (1-18:1, 2-18:1) transport, cell envelope-cytoplasm (r_3623)
   1-phosphatidyl-1D-myo-inositol 4,5-bisphosphate (1-18:1, 2-18:1) [cell envelope] ⇌ 1-phosphatidyl-1D-myo-inositol 4,5-bisphosphate (1-18:1, 2-18:1) [cytoplasm]

23. 1-phosphatidyl-1D-myo-inositol 4-phosphate (1-16:0, 2-16:1) transport, cell envelope-cytoplasm (r_3624)
   1-phosphatidyl-1D-myo-inositol 4-phosphate (1-16:0, 2-16:1) [cell envelope] ⇌ 1-phosphatidyl-1D-myo-inositol 4-phosphate (1-16:0, 2-16:1) [cytoplasm]

24. 1-phosphatidyl-1D-myo-inositol 4-phosphate (1-16:1, 2-16:1) transport, cell envelope-cytoplasm (r_3625)
   1-phosphatidyl-1D-myo-inositol 4-phosphate (1-16:1, 2-16:1) [cell envelope] ⇌ 1-phosphatidyl-1D-myo-inositol 4-phosphate (1-16:1, 2-16:1) [cytoplasm]

25. 1-phosphatidyl-1D-myo-inositol 4-phosphate (1-18:0, 2-16:1) transport, cell envelope-cytoplasm (r_3626)
   1-phosphatidyl-1D-myo-inositol 4-phosphate (1-18:0, 2-16:1) [cell envelope] ⇌ 1-phosphatidyl-1D-myo-inositol 4-phosphate (1-18:0, 2-16:1) [cytoplasm]

26. 1-phosphatidyl-1D-myo-inositol 4-phosphate (1-18:1, 2-16:1) transport, cell envelope-cytoplasm (r_3627)
   1-phosphatidyl-1D-myo-inositol 4-phosphate (1-18:1, 2-16:1) [cell envelope] ⇌ 1-phosphatidyl-1D-myo-inositol 4-phosphate (1-18:1, 2-16:1) [cytoplasm]

27. 1-phosphatidyl-1D-myo-inositol 4-phosphate (1-16:0, 2-18:1) transport, cell envelope-cytoplasm (r_3628)
   1-phosphatidyl-1D-myo-inositol 4-phosphate (1-16:0, 2-18:1) [cell envelope] ⇌ 1-phosphatidyl-1D-myo-inositol 4-phosphate (1-16:0, 2-18:1) [cytoplasm]

28. 1-phosphatidyl-1D-myo-inositol 4-phosphate (1-16:1, 2-18:1) transport, cell envelope-cytoplasm (r_3629)
   1-phosphatidyl-1D-myo-inositol 4-phosphate (1-16:1, 2-18:1) [cell envelope] ⇌ 1-phosphatidyl-1D-myo-inositol 4-phosphate (1-16:1, 2-18:1) [cytoplasm]

29. 1-phosphatidyl-1D-myo-inositol 4-phosphate (1-18:0, 2-18:1) transport, cell envelope-cytoplasm (r_3630)
   1-phosphatidyl-1D-myo-inositol 4-phosphate (1-18:0, 2-18:1) [cell envelope] ⇌ 1-phosphatidyl-1D-myo-inositol 4-phosphate (1-18:0, 2-18:1) [cytoplasm]

30. 1-phosphatidyl-1D-myo-inositol 4-phosphate (1-18:1, 2-18:1) transport, cell envelope-cytoplasm (r_3631)
   1-phosphatidyl-1D-myo-inositol 4-phosphate (1-18:1, 2-18:1) [cell envelope] ⇌ 1-phosphatidyl-1D-myo-inositol 4-phosphate (1-18:1, 2-18:1) [cytoplasm]

Genes: HNM1, PNS1, AQY2, YLL053C, AQY1